# Cardiolipin Biosynthesis CL(13:0/16:0/24:0/24:0) (SMP0622023)

Organism: Rattus norvegicus
Category: Metabolite Pathway / Metabolic
Propagated by homology from SMP0195101

## Description
Cardiolipin (CL) is an important component of the inner mitochondrial membrane where it constitutes about 20% of the total lipid composition. It is essential for the optimal function of numerous enzymes that are involved in mitochondrial energy metabolism (Wikipedia). Cardiolipin biosynthesis occurs mainly in the mitochondria, but there also exists an alternative synthesis route for CDP-diacylglycerol that takes place in the endoplasmic reticulum. This second route may supplement this pathway. All membrane-localized enzymes are coloured dark green in the image. First, dihydroxyacetone phosphate (or glycerone phosphate) from glycolysis is used by the cytosolic enzyme glycerol-3-phosphate dehydrogenase [NAD(+)] to synthesize sn-glycerol 3-phosphate. Second, the mitochondrial outer membrane enzyme glycerol-3-phosphate acyltransferase esterifies an acyl-group to the sn-1 position of sn-glycerol 3-phosphate to form 1-acyl-sn-glycerol 3-phosphate (lysophosphatidic acid or LPA). Third, the enzyme 1-acyl-sn-glycerol-3-phosphate acyltransferase converts LPA into phosphatidic acid (PA or 1,2-diacyl-sn-glycerol 3-phosphate) by esterifying an acyl-group to the sn-2 position of the glycerol backbone. PA is then transferred to the inner mitochondrial membrane to continue cardiolipin synthesis. Fourth, magnesium-dependent phosphatidate cytidylyltransferase catalyzes the conversion of PA into CDP-diacylglycerol. Fifth, CDP-diacylglycerol--glycerol-3-phosphate 3-phosphatidyltransferase synthesizes phosphatidylglycerophosphate (PGP). Sixth, phosphatidylglycerophosphatase and protein-tyrosine phosphatase dephosphorylates PGP to form phosphatidylglycerol (PG). Last, cardiolipin synthase catalyzes the synthesis of cardiolipin by transferring a phosphatidyl group from a second CDP-diacylglycerol to PG. It requires a divalent metal cation cofactor.

## References
PMID 15057822, PMID 22673903, PMID 15489334, PMID 15632090